Glycine and Serine Metabolism in Achromobacter xylosoxidans
Subsystem of Achromobacter xylosoxidans GCA_003503255.1 (cristalzucsd/Achromobacter_xylosoxidans), a genome-scale metabolic model of Achromobacter xylosoxidans. It holds 16 reactions and 22 genes.
The model file names no subsystems; reactions are grouped by the subsystem or pathway that their identifiers have in BiGG, VMH, KEGG or MetaCyc, so a group may be only a fragment of its pathway.

1. L-threonine dehydrogenase (THRD), EC 1.1.1.103
   L-Threonine + NAD+ → H+ + L-2-Amino-3-oxobutanoate + NADH  (cytoplasm)
   Genes: G_RPJ91147__46__1 [RPJ91147.1]

2. Glycine C-acetyltransferase (GLYAT), EC 2.3.1.29, 2.3.1.37
   Acetyl-CoA + Glycine ⇌ L-2-Amino-3-oxobutanoate + CoA  (cytoplasm)
   Genes: G_RPJ91732__46__1 [RPJ91732.1]

3. Glycerate kinase (GLYCK2), EC 2.7.1.31, 2.7.1.165
   ATP + (R)-Glycerate → D-Glycerate 2-phosphate + H+ + ADP  (cytoplasm)
   Genes: G_RPJ92043__46__1 [RPJ92043.1]

4. (S)-alpha-hydroxyglutarate dehydrogenase (AHGDx), EC 1.1.1.272, 1.1.1.399
   NAD+ + (S)-2-Hydroxyglutarate ⇌ 2-Oxoglutarate + H+ + NADH  (cytoplasm)
   Genes: G_RPJ89897__46__1 [RPJ89897.1]

5. (R)-alpha-hydroxyglutarate dehydrogenase (ARHGDx)
   NAD+ + (R)-2-Hydroxyglutarate ⇌ 2-Oxoglutarate + H+ + NADH  (cytoplasm)
   Genes: G_RPJ89897__46__1 [RPJ89897.1]

6. Phospho-L-serine phosphatase (periplasmic) (PSP_Lpp), EC 3.1.3.3
   H2O + O-Phospho-L-serine → L-Serine + Phosphate  (periplasm)
   Genes: G_RPJ92008__46__1 [RPJ92008.1] or G_RPJ92927__46__1 [RPJ92927.1] or G_RPJ92495__46__1 [RPJ92495.1]

7. N-methyltryptophan oxidase (MTRPOX), EC 1.5.3.2
   O2 + N-Methyltryptophan + H2O → Formaldehyde + L-Tryptophan + Hydrogen peroxide  (cytoplasm)
   Genes: G_RPJ90094__46__1 [RPJ90094.1] or G_RPJ93142__46__1 [RPJ93142.1]

8. Phosphoglycerate dehydrogenase (PGCD), EC 1.1.1.95
   3-Phospho-D-glycerate + NAD+ → H+ + NADH + 3-Phosphohydroxypyruvate  (cytoplasm)
   Genes: G_RPJ90034__46__1 [RPJ90034.1] or G_RPJ89883__46__1 [RPJ89883.1] or G_RPJ89897__46__1 [RPJ89897.1] or G_RPJ91659__46__1 [RPJ91659.1] or G_RPJ91827__46__1 [RPJ91827.1] or G_RPJ91055__46__1 [RPJ91055.1]

9. Phosphoserine transaminase (PSERT), EC 2.6.1.52
   L-Glutamate + 3-Phosphohydroxypyruvate → 2-Oxoglutarate + O-Phospho-L-serine  (cytoplasm)
   Genes: G_RPJ89943__46__1 [RPJ89943.1]

10. Phosphoserine phosphatase (L-serine) (PSP_L), EC 3.1.3.3
   O-Phospho-L-serine + H2O → L-Serine + Phosphate  (cytoplasm)
   Genes: G_RPJ92008__46__1 [RPJ92008.1] or G_RPJ92927__46__1 [RPJ92927.1] or G_RPJ92495__46__1 [RPJ92495.1]

11. L-serine deaminase (SERD_L), EC 4.3.1.15, 4.3.1.19, 4.3.1.17
   L-Serine → Ammonium + Pyruvate  (cytoplasm)
   Genes: G_RPJ93044__46__1 [RPJ93044.1] or G_RPJ90106__46__1 [RPJ90106.1]

12. Glycine hydroxymethyltransferase, reversible (GHMT2r), EC 2.1.2.1
   L-Serine + 5,6,7,8-Tetrahydrofolate ⇌ 5,10-Methylenetetrahydrofolate + H2O + Glycine  (cytoplasm)
   Genes: G_RPJ91584__46__1 [RPJ91584.1] or G_RPJ91584__46__1 [RPJ91584.1]

13. 4-hydroxy-L-threonine aldolase (4HTHRA)
   4-Hydroxy-L-threonine ⇌ Glycine + Glycolaldehyde  (cytoplasm)
   Genes: G_RPJ92815__46__1 [RPJ92815.1]

14. L-serine dehydrogenase (LSERDHr), EC 1.1.1.276
   L-Serine + NADP+ ⇌ H+ + 2-Aminomalonate semialdehyde + NADPH  (cytoplasm)
   Genes: G_RPJ90930__46__1 [RPJ90930.1]

15. D-serine deaminase (SERD_D), EC 4.3.1.18
   D-Serine → Ammonium + Pyruvate  (cytoplasm)
   Genes: G_RPJ93015__46__1 [RPJ93015.1]

16. S-2-hydroxyglutarate oxidase (SHGO)
   O2 + (S)-2-Hydroxyglutarate → 2-Oxoglutarate + Hydrogen peroxide  (cytoplasm)
   Genes: G_RPJ91991__46__1 [RPJ91991.1]